# Metabolic pathways - Bacillus kandeliae (part 3 of 4)
KEGG pathway bkn01100
Organism: Bacillus kandeliae (Prokaryotes > Bacteria > Bacilli > Bacillus)
The steps and any description are KEGG's general ones. This genome's genes are matched to them by orthology.
Only part of this genome's gene assignments is listed here.

## C1-unit interconversion, prokaryotes (module M00140, partly present)
4) 10-Formyltetrahydrofolate <=> Tetrahydrofolate. Reaction R00943.

## Isoleucine biosynthesis, pyruvate => 2-oxobutanoate (module M00535, partly present)
1) Pyruvate <=> (R)-2-Methylmalate. Reaction R07399.
2) (R)-2-Methylmalate <=> 2-Methylmaleate. (R)-2-Methylmalate <=> 2-Methylmaleate + H2O (R03896, EC 4.2.1.35). Catalysed by 3-isopropylmalate/(R)-2-methylmalate dehydratase large subunit: leuC; 3-isopropylmalate/(R)-2-methylmalate dehydratase small subunit: leuD.
3) 2-Methylmaleate <=> D-erythro-3-Methylmalate. 2-Methylmaleate + H2O <=> D-erythro-3-Methylmalate (R03898, EC 4.2.1.35). Catalysed by 3-isopropylmalate/(R)-2-methylmalate dehydratase large subunit: leuC; 3-isopropylmalate/(R)-2-methylmalate dehydratase small subunit: leuD.
4) D-erythro-3-Methylmalate <=> 2-Oxobutanoate. 2-Oxobutanoate + CO2 + NADH + H+ <=> D-erythro-3-Methylmalate + NAD+ (R00994, EC 1.1.1.85). Catalysed by 3-isopropylmalate dehydrogenase: leuB.

## Serine biosynthesis, glycerate-3P => serine (module M00020, partly present)
1) 3-Phospho-D-glycerate <=> 3-Phosphonooxypyruvate. Reaction R01513.
2) 3-Phosphonooxypyruvate <=> O-Phospho-L-serine. O-Phospho-L-serine + 2-Oxoglutarate <=> 3-Phosphonooxypyruvate + L-Glutamate (R04173, EC 2.6.1.52). Catalysed by phosphoserine aminotransferase: serC (WDJ61_16610).
3) O-Phospho-L-serine <=> L-Serine. O-Phospho-L-serine + H2O <=> L-Serine + Orthophosphate (R00582, EC 3.1.3.3). Catalysed by phosphoserine phosphatase: WDJ61_02090.

## Lipoic acid biosynthesis, plants and bacteria, octanoyl-ACP => dihydrolipoyl-E2/H (module M00881, partly present)
1) Octanoyl-[acp] <=> [Lipoyl-carrier protein E2]-N6-octanoyl-L-lysine. Reaction R12427.
2) [Lipoyl-carrier protein E2]-N6-octanoyl-L-lysine <=> Enzyme N6-(dihydrolipoyl)lysine. [Lipoyl-carrier protein E2]-N6-octanoyl-L-lysine + [Fe-S] cluster scaffold protein carrying a [4Fe-4S]2+ cluster + 2 S-Adenosyl-L-methionine + 2 Reduced [2Fe-2S] ferredoxin + 8 H+ <=> Enzyme N6-(dihydrolipoyl)lysine + [Fe-S] cluster scaffold protein + 2 Hydrogen sulfide + 4 Fe2+ + 2 L-Methionine + 2 5'-Deoxyadenosine + 2 Oxidized [2Fe-2S] ferredoxin (R12423, EC 2.8.1.8). Catalysed by lipoyl synthase: lipA (WDJ61_14635).
3) From the substrate of step 1: Octanoyl-[acp] <=> [Glycine cleavage system H]-N6-octanoyl-L-lysine. Reaction R12428.
4) [Glycine cleavage system H]-N6-octanoyl-L-lysine <=> Dihydrolipoylprotein. [Glycine cleavage system H]-N6-octanoyl-L-lysine + [Fe-S] cluster scaffold protein carrying a [4Fe-4S]2+ cluster + 2 S-Adenosyl-L-methionine + 2 Reduced [2Fe-2S] ferredoxin + 8 H+ <=> Dihydrolipoylprotein + [Fe-S] cluster scaffold protein + 2 Hydrogen sulfide + 4 Fe2+ + 2 L-Methionine + 2 5'-Deoxyadenosine + 2 Oxidized [2Fe-2S] ferredoxin (R12424, EC 2.8.1.8). Catalysed by lipoyl synthase: lipA.

## Further reactions
* Acetyl-CoA <=> Malonyl-CoA. ATP + Acetyl-CoA + HCO3- <=> ADP + Orthophosphate + Malonyl-CoA (R00742, EC 6.4.1.2). Catalysed by acetyl-CoA carboxylase carboxyl transferase subunit beta: accD (WDJ61_13620); acetyl-CoA carboxylase biotin carboxyl carrier protein: WDJ61_07340.
* (S)-Methylmalonyl-CoA <=> (R)-Methylmalonyl-CoA. (R)-Methylmalonyl-CoA <=> (S)-Methylmalonyl-CoA (R02765, EC 5.1.99.1). Catalysed by methylmalonyl-CoA/ethylmalonyl-CoA epimerase: mce (WDJ61_11890).
* Malonyl-CoA + Acyl-carrier protein <=> Malonyl-[acyl-carrier protein]. Malonyl-CoA + Acyl-carrier protein <=> CoA + Malonyl-[acyl-carrier protein] (R01626, EC 2.3.1.39). Catalysed by [acyl-carrier-protein] S-malonyltransferase: fabD (WDJ61_06650).
* 2-Hydroxy-2,4-pentadienoate <=> 4-Hydroxy-2-oxopentanoate. 2-Hydroxy-2,4-pentadienoate + H2O <=> 4-Hydroxy-2-oxopentanoate (R02601, EC 4.2.1.80). Catalysed by 2-keto-4-pentenoate hydratase: WDJ61_15475.
* 4-Hydroxy-2-oxopentanoate <=> Pyruvate + Acetaldehyde. Acetaldehyde + Pyruvate <=> 4-Hydroxy-2-oxopentanoate (R00750, EC 4.1.3.39). Catalysed by 4-hydroxy 2-oxovalerate aldolase: dmpG (WDJ61_15465).
* Acetoacetyl-CoA <=> (R)-3-Hydroxybutanoyl-CoA. (R)-3-Hydroxybutanoyl-CoA + NADP+ <=> Acetoacetyl-CoA + NADPH + H+ (R01977, EC 1.1.1.36). Catalysed by acetoacetyl-CoA reductase: fabG (WDJ61_13725).
* (2S)-Ethylmalonyl-CoA <=> (2R)-Ethylmalonyl-CoA (R09979, EC 5.1.99.1). Catalysed by methylmalonyl-CoA/ethylmalonyl-CoA epimerase: mce.
* 2-Oxoglutarate <=> L-Glutamate. L-Glutamate + NADP+ + H2O <=> 2-Oxoglutarate + Ammonia + NADPH + H+ (R00248, EC 1.4.1.13, 1.4.1.4). Catalysed by glutamate dehydrogenase (NADP+): gdhA (WDJ61_17695); glutamate synthase (NADPH) large chain: gltB (WDJ61_05355).
* 7,8-Dihydroneopterin <=> 6-(Hydroxymethyl)-7,8-dihydropterin. 7,8-Dihydroneopterin <=> Glycolaldehyde + 6-(Hydroxymethyl)-7,8-dihydropterin (R03504, EC 4.1.2.25). Catalysed by 7,8-dihydroneopterin aldolase/epimerase/oxygenase: folB (WDJ61_00425).
* 6-(Hydroxymethyl)-7,8-dihydropterin <=> 6-Hydroxymethyl-7,8-dihydropterin diphosphate. ATP + 6-(Hydroxymethyl)-7,8-dihydropterin <=> AMP + 6-Hydroxymethyl-7,8-dihydropterin diphosphate (R03503, EC 2.7.6.3). Catalysed by 2-amino-4-hydroxy-6-hydroxymethyldihydropteridine diphosphokinase: folK (WDJ61_00430).
* 6-(Hydroxymethyl)-7,8-dihydropterin <=> Dihydropteroate. 6-(Hydroxymethyl)-7,8-dihydropterin + 4-Aminobenzoate <=> Dihydropteroate + H2O (R03066, EC 2.5.1.15). Catalysed by dihydropteroate synthase: folP (WDJ61_00420).
* 6-Hydroxymethyl-7,8-dihydropterin diphosphate <=> Dihydropteroate. 6-Hydroxymethyl-7,8-dihydropterin diphosphate + 4-Aminobenzoate <=> Diphosphate + Dihydropteroate (R03067, EC 2.5.1.15). Catalysed by dihydropteroate synthase: folP.
* Uroporphyrinogen III <=> Precorrin 2. 2 S-Adenosyl-L-methionine + Uroporphyrinogen III <=> 2 S-Adenosyl-L-homocysteine + Precorrin 2 (R03194, EC 2.1.1.107). Catalysed by uroporphyrin-III C-methyltransferase: cobA (WDJ61_08710), cobA (WDJ61_09325).
* Cobalt-sirohydrochlorin <=> Cobalt-factor III. Cobalt-sirohydrochlorin + S-Adenosyl-L-methionine <=> Cobalt-factor III + S-Adenosyl-L-homocysteine (R05808, EC 2.1.1.151). Catalysed by precorrin-2/cobalt-factor-2 C20-methyltransferase: cobI (WDJ61_09350).
* Cobalt-factor III <=> Cobalt-precorrin 4. S-Adenosyl-L-methionine + Cobalt-factor III + Reduced acceptor <=> S-Adenosyl-L-homocysteine + Cobalt-precorrin 4 + Acceptor (R11580, EC 2.1.1.272). Catalysed by cobalt-factor III methyltransferase: cobJ (WDJ61_09380).
* Cobalt-precorrin 4 <=> Cobalt-precorrin 5A. Cobalt-precorrin 4 + S-Adenosyl-L-methionine <=> Cobalt-precorrin 5A + S-Adenosyl-L-homocysteine (R05810, EC 2.1.1.271). Catalysed by precorrin-4/cobalt-precorrin-4 C11-methyltransferase: cobM (WDJ61_09345).
* Cobalt-precorrin 6 <=> Cobalt-dihydro-precorrin 6. Cobalt-precorrin 6 + NADH + H+ <=> Cobalt-dihydro-precorrin 6 + NAD+ (R05812, EC 1.3.1.106). Catalysed by precorrin-6A/cobalt-precorrin-6A reductase: cobK (WDJ61_09370).
* Cobalt-dihydro-precorrin 6 <=> Cobalt-precorrin 7. Cobalt-dihydro-precorrin 6 + S-Adenosyl-L-methionine <=> Cobalt-precorrin 7 + S-Adenosyl-L-homocysteine + CO2 (R07774, EC 2.1.1.196). Catalysed by precorrin-6B C5,15-methyltransferase / cobalt-precorrin-6B C5,C15-methyltransferase: cbiE (WDJ61_09355).
* Cobalt-precorrin 7 <=> Cobalt-precorrin 8. Cobalt-precorrin 7 + S-Adenosyl-L-methionine <=> Cobalt-precorrin 8 + S-Adenosyl-L-homocysteine (R07775, EC 2.1.1.289). Catalysed by precorrin-6B C5,15-methyltransferase / cobalt-precorrin-6B C5,C15-methyltransferase: cbiE.
* 5-Aminopentanoate <=> 5-Oxopentanoate. 5-Aminopentanoate + 2-Oxoglutarate <=> 5-Oxopentanoate + L-Glutamate (R02274, EC 2.6.1.48). Catalysed by 4-aminobutyrate aminotransferase / (S)-3-amino-2-methylpropionate transaminase / 5-aminovalerate transaminase: gabT (WDJ61_14570).
* Glutarate + 2-Oxoglutarate <=> (S)-2-Hydroxyglutarate + Succinate. Glutarate + 2-Oxoglutarate + Oxygen <=> (S)-2-Hydroxyglutarate + Succinate + CO2 (R12216, EC 1.14.11.64). Catalysed by glutarate dioxygenase: glaH (WDJ61_01960).
* (S)-2-Hydroxyglutarate <=> 2-Oxoglutarate. (S)-2-Hydroxyglutarate + Quinone <=> 2-Oxoglutarate + Hydroquinone (R12217, EC 1.1.5.13). Catalysed by (S)-2-hydroxyglutarate dehydrogenase: lhgO (WDJ61_01950).
* Isochorismate <=> 2-Succinyl-5-enolpyruvyl-6-hydroxy-3-cyclohexene-1-carboxylate. Isochorismate + 2-Oxoglutarate <=> 2-Succinyl-5-enolpyruvyl-6-hydroxy-3-cyclohexene-1-carboxylate + CO2 (R08165, EC 2.2.1.9). Catalysed by 2-succinyl-5-enolpyruvyl-6-hydroxy-3-cyclohexene-1-carboxylate synthase: menD (WDJ61_14150).
* 2-Succinyl-5-enolpyruvyl-6-hydroxy-3-cyclohexene-1-carboxylate <=> (1R,6R)-6-Hydroxy-2-succinylcyclohexa-2,4-diene-1-carboxylate. 2-Succinyl-5-enolpyruvyl-6-hydroxy-3-cyclohexene-1-carboxylate <=> (1R,6R)-6-Hydroxy-2-succinylcyclohexa-2,4-diene-1-carboxylate + Pyruvate (R08166, EC 4.2.99.20). Catalysed by 2-succinyl-6-hydroxy-2,4-cyclohexadiene-1-carboxylate synthase: menH (WDJ61_14145).
* (1R,6R)-6-Hydroxy-2-succinylcyclohexa-2,4-diene-1-carboxylate <=> 2-Succinylbenzoate. 2-Succinylbenzoate + H2O <=> (1R,6R)-6-Hydroxy-2-succinylcyclohexa-2,4-diene-1-carboxylate (R04031, EC 4.2.1.113). Catalysed by o-succinylbenzoate synthase: menC (WDJ61_05475), menC (WDJ61_14130).
* 2-Succinylbenzoyl-CoA <=> 1,4-Dihydroxy-2-naphthoyl-CoA. 2-Succinylbenzoyl-CoA <=> 1,4-Dihydroxy-2-naphthoyl-CoA + H2O (R07263, EC 4.1.3.36). Catalysed by naphthoate synthase: menB (WDJ61_14140).
* Precorrin 2 <=> Precorrin 3A. S-Adenosyl-L-methionine + Precorrin 2 <=> S-Adenosyl-L-homocysteine + Precorrin 3A + H+ (R03948, EC 2.1.1.130). Catalysed by precorrin-2/cobalt-factor-2 C20-methyltransferase: cobI.
* Precorrin 4 <=> Precorrin 5. S-Adenosyl-L-methionine + Precorrin 4 <=> S-Adenosyl-L-homocysteine + Precorrin 5 (R05181, EC 2.1.1.133). Catalysed by precorrin-4/cobalt-precorrin-4 C11-methyltransferase: cobM.
* Precorrin 6X <=> Precorrin 6Y. Precorrin 6Y + NADP+ <=> Precorrin 6X + NADPH + H+ (R05150, EC 1.3.1.54). Catalysed by precorrin-6A/cobalt-precorrin-6A reductase: cobK.
* Precorrin 6Y <=> Precorrin 8X. 2 S-Adenosyl-L-methionine + Precorrin 6Y <=> 2 S-Adenosyl-L-homocysteine + Precorrin 8X + CO2 (R05149, EC 2.1.1.132). Catalysed by precorrin-6B C5,15-methyltransferase / cobalt-precorrin-6B C5,C15-methyltransferase: cbiE.
* L-Serine <=> Hydroxypyruvate. L-Serine + Glyoxylate <=> Hydroxypyruvate + Glycine (R00588, EC 2.6.1.45). Catalysed by alanine-glyoxylate transaminase / serine-glyoxylate transaminase / serine-pyruvate transaminase: WDJ61_08025.
* Glyoxylate + L-Glutamate <=> 2-Oxoglutarate + Glycine. Glycine + 2-Oxoglutarate <=> Glyoxylate + L-Glutamate (R00372, EC 2.6.1.44). Catalysed by alanine-glyoxylate transaminase / serine-glyoxylate transaminase / serine-pyruvate transaminase: WDJ61_08025.
* Glyoxylate <=> Glycine. L-Alanine + Glyoxylate <=> Pyruvate + Glycine (R00369, EC 2.6.1.44). Catalysed by alanine-glyoxylate transaminase / serine-glyoxylate transaminase / serine-pyruvate transaminase: WDJ61_08025.
* Guanosine <=> alpha-D-Ribose 1-phosphate. Guanosine + Orthophosphate <=> Guanine + alpha-D-Ribose 1-phosphate (R02147, EC 2.4.2.1). Catalysed by purine-nucleoside phosphorylase: WDJ61_11765; purine-nucleoside phosphorylase: deoD (WDJ61_10545); purine-nucleoside/S-methyl-5'-thioadenosine phosphorylase / adenosine deaminase: pgeF.
* 2,5-Diamino-6-(5-phospho-D-ribosylamino)pyrimidin-4(3H)-one <=> 5-Amino-6-(5'-phosphoribosylamino)uracil. 2,5-Diamino-6-(5-phospho-D-ribosylamino)pyrimidin-4(3H)-one + H2O <=> 5-Amino-6-(5'-phosphoribosylamino)uracil + Ammonia (R03459, EC 3.5.4.26). Catalysed by diaminohydroxyphosphoribosylaminopyrimidine deaminase / 5-amino-6-(5-phosphoribosylamino)uracil reductase: ribD (WDJ61_09570).
* 5-Amino-6-(5'-phosphoribosylamino)uracil <=> 5-Amino-6-(5'-phospho-D-ribitylamino)uracil. 5-Amino-6-(5'-phospho-D-ribitylamino)uracil + NADP+ <=> 5-Amino-6-(5'-phosphoribosylamino)uracil + NADPH + H+ (R03458, EC 1.1.1.193). Catalysed by diaminohydroxyphosphoribosylaminopyrimidine deaminase / 5-amino-6-(5-phosphoribosylamino)uracil reductase: ribD.
* 5-Amino-6-(1-D-ribitylamino)uracil + L-3,4-Dihydroxybutan-2-one 4-phosphate <=> 6,7-Dimethyl-8-(D-ribityl)lumazine. 5-Amino-6-(1-D-ribitylamino)uracil + L-3,4-Dihydroxybutan-2-one 4-phosphate <=> 6,7-Dimethyl-8-(D-ribityl)lumazine + 2 H2O + Orthophosphate (R04457, EC 2.5.1.78). Catalysed by 6,7-dimethyl-8-ribityllumazine synthase: ribE (WDJ61_09555).
* 6,7-Dimethyl-8-(D-ribityl)lumazine <=> Riboflavin. 2 6,7-Dimethyl-8-(D-ribityl)lumazine <=> Riboflavin + 5-Amino-6-(1-D-ribitylamino)uracil (R00066, EC 2.5.1.9). Catalysed by riboflavin synthase: ribE (WDJ61_09565).
* N-Succinyl-LL-2,6-diaminoheptanedioate <=> LL-2,6-Diaminoheptanedioate. N-Succinyl-LL-2,6-diaminoheptanedioate + H2O <=> Succinate + LL-2,6-Diaminoheptanedioate (R02734, EC 3.5.1.18). Catalysed by succinyl-diaminopimelate desuccinylase: pepV (WDJ61_13965).
* Adenosyl cobyrinate hexaamide <=> Adenosyl cobinamide. ATP + Adenosyl cobyrinate hexaamide + (R)-1-Aminopropan-2-ol <=> ADP + Orthophosphate + Adenosyl cobinamide (R07302, EC 6.3.1.10). Catalysed by adenosylcobinamide-phosphate synthase: cbiB (WDJ61_03820).
* Adenosyl cobyrinate hexaamide <=> Adenosyl cobinamide phosphate. Adenosyl cobyrinate hexaamide + D-1-Aminopropan-2-ol O-phosphate + ATP <=> Adenosyl cobinamide phosphate + ADP + Orthophosphate (R06529, EC 6.3.1.10). Catalysed by adenosylcobinamide-phosphate synthase: cbiB.
* Dimethylbenzimidazole <=> N1-(5-Phospho-alpha-D-ribosyl)-5,6-dimethylbenzimidazole. Nicotinate D-ribonucleotide + Dimethylbenzimidazole <=> Nicotinate + N1-(5-Phospho-alpha-D-ribosyl)-5,6-dimethylbenzimidazole + H+ (R04148, EC 2.4.2.21). Catalysed by nicotinate-nucleotide--dimethylbenzimidazole phosphoribosyltransferase: cobT (WDJ61_05260).
* Adenosine-GDP-cobinamide + alpha-Ribazole <=> Cobamide coenzyme. Cobamide coenzyme + GMP <=> Adenosine-GDP-cobinamide + alpha-Ribazole (R05223, EC 2.7.8.26). Catalysed by adenosylcobinamide-GDP ribazoletransferase: cobS (WDJ61_03840).
* L-Tryptophan <=> L-Formylkynurenine. L-Tryptophan + Oxygen <=> L-Formylkynurenine (R00678, EC 1.13.11.11). Catalysed by tryptophan 2,3-dioxygenase: kynA (WDJ61_17655).
* 3-Hydroxy-L-kynurenine <=> 3-Hydroxyanthranilate. 3-Hydroxy-L-kynurenine + H2O <=> 3-Hydroxyanthranilate + L-Alanine (R02668, EC 3.7.1.3). Catalysed by kynureninase: kynU (WDJ61_17645).
* Oxaloacetate <=> L-Aspartate. L-Aspartate + 2-Oxoglutarate <=> Oxaloacetate + L-Glutamate (R00355, EC 2.6.1.1). Catalysed by aspartate aminotransferase: WDJ61_10940.
* N-Acetyl-L-glutamate <=> N-Acetyl-L-glutamate 5-phosphate. ATP + N-Acetyl-L-glutamate <=> ADP + N-Acetyl-L-glutamate 5-phosphate (R02649, EC 2.7.2.8). Catalysed by acetylglutamate kinase: argB (WDJ61_02855).
* N-Acetyl-L-glutamate 5-phosphate <=> N-Acetyl-L-glutamate 5-semialdehyde. N-Acetyl-L-glutamate 5-semialdehyde + Orthophosphate + NADP+ <=> N-Acetyl-L-glutamate 5-phosphate + NADPH + H+ (R03443, EC 1.2.1.38). Catalysed by N-acetyl-gamma-glutamyl-phosphate reductase: argC (WDJ61_02865).
* Anthraniloyl-CoA <=> 2-Methylquinolin-4-ol. Anthraniloyl-CoA + 2 Malonyl-CoA <=> 2-Methylquinolin-4-ol + 3 CO2 + 3 CoA (R12049, EC 2.3.1.-). Catalysed by acyl carrier protein: acpP (WDJ61_06660).
* Indoleglycerol phosphate <=> Indole. Indoleglycerol phosphate <=> Indole + D-Glyceraldehyde 3-phosphate (R02340, EC 4.2.1.20). Catalysed by tryptophan synthase alpha chain: trpA (WDJ61_09105).
* Pantetheine 4'-phosphate <=> Dephospho-CoA. ATP + Pantetheine 4'-phosphate <=> Diphosphate + Dephospho-CoA (R03035, EC 2.7.7.3). Catalysed by pantetheine-phosphate adenylyltransferase: coaD (WDJ61_06295).
* 2-Oxo-3-hydroxy-4-phosphobutanoate <=> O-Phospho-4-hydroxy-L-threonine. O-Phospho-4-hydroxy-L-threonine + 2-Oxoglutarate <=> 2-Oxo-3-hydroxy-4-phosphobutanoate + L-Glutamate (R05085, EC 2.6.1.52). Catalysed by phosphoserine aminotransferase: serC.
* Adenosine <=> Inosine. Adenosine + H2O <=> Inosine + Ammonia (R01560, EC 3.5.4.4). Catalysed by adenosine deaminase: add (WDJ61_08950); purine-nucleoside/S-methyl-5'-thioadenosine phosphorylase / adenosine deaminase: pgeF.
* Inosine <=> Hypoxanthine. Inosine + Orthophosphate <=> Hypoxanthine + alpha-D-Ribose 1-phosphate (R01863, EC 2.4.2.1). Catalysed by purine-nucleoside phosphorylase: WDJ61_11765; purine-nucleoside phosphorylase: deoD; purine-nucleoside/S-methyl-5'-thioadenosine phosphorylase / adenosine deaminase: pgeF.
* Thiamin monophosphate <=> Thiamine. Thiamin monophosphate + H2O <=> Thiamine + Orthophosphate (R02135, EC 3.1.3.100). Catalysed by ribosome biogenesis GTPase / thiamine phosphate phosphatase: rsgA (WDJ61_06595).
* UDP-N-acetyl-alpha-D-glucosamine <=> UDP-2-acetamido-2,6-dideoxy-beta-L-arabino-hexos-4-ulose. UDP-N-acetyl-alpha-D-glucosamine <=> UDP-2-acetamido-2,6-dideoxy-beta-L-arabino-hexos-4-ulose + H2O (R09697, EC 4.2.1.115). Catalysed by UDP-N-acetylglucosamine 4,6-dehydratase: pseB (WDJ61_16345).
* Uracil <=> 5,6-Dihydrouracil. 5,6-Dihydrouracil + NAD+ <=> Uracil + NADH + H+ (R00977, EC 1.3.1.1). Catalysed by dihydropyrimidine dehydrogenase (NAD+) subunit PreA: preA (WDJ61_02815).
* 5,6-Dihydrouracil <=> 3-Ureidopropionate. 5,6-Dihydrouracil + H2O <=> 3-Ureidopropionate (R02269, EC 3.5.2.2). Catalysed by dihydropyrimidinase: hydA (WDJ61_02820).
* Thymine <=> (R)-5,6-Dihydrothymine. (R)-5,6-Dihydrothymine + NAD+ <=> Thymine + NADH + H+ (R11026, EC 1.3.1.1). Catalysed by dihydropyrimidine dehydrogenase (NAD+) subunit PreA: preA.
* (R)-5,6-Dihydrothymine <=> (R)-3-Ureidoisobutyrate. (R)-5,6-Dihydrothymine + H2O <=> (R)-3-Ureidoisobutyrate (R03055, EC 3.5.2.2). Catalysed by dihydropyrimidinase: hydA.
* Carbamoyl phosphate <=> N-Carbamoyl-L-aspartate. Carbamoyl phosphate + L-Aspartate <=> Orthophosphate + N-Carbamoyl-L-aspartate (R01397, EC 2.1.3.2). Catalysed by aspartate carbamoyltransferase catalytic subunit: WDJ61_06485.
* Orotate + 5-Phospho-alpha-D-ribose 1-diphosphate <=> Orotidine 5'-phosphate. Orotidine 5'-phosphate + Diphosphate <=> Orotate + 5-Phospho-alpha-D-ribose 1-diphosphate (R01870, EC 2.4.2.10). Catalysed by orotate phosphoribosyltransferase: pyrE (WDJ61_06520).
* Orotidine 5'-phosphate <=> UMP. Orotidine 5'-phosphate <=> UMP + CO2 (R00965, EC 4.1.1.23). Catalysed by orotidine-5'-phosphate decarboxylase: pyrF (WDJ61_06515).
* N-Formimino-L-glutamate <=> L-Glutamate. N-Formimino-L-glutamate + H2O <=> L-Glutamate + Formamide (R02285, EC 3.5.3.8). Catalysed by formiminoglutamase: hutG (WDJ61_17910).
* L-Threonine <=> 2-Oxobutanoate. L-Threonine <=> 2-Oxobutanoate + Ammonia (R00996, EC 4.3.1.19). Catalysed by threonine dehydratase: ilvA (WDJ61_17550).
* Pimelate <=> Pimeloyl-CoA. ATP + Pimelate + CoA <=> AMP + Diphosphate + Pimeloyl-CoA (R03209, EC 6.2.1.14). Catalysed by 6-carboxyhexanoate--CoA ligase: bioW (WDJ61_01635).
* S-Adenosyl-L-homocysteine <=> S-Ribosyl-L-homocysteine. S-Adenosyl-L-homocysteine + H2O <=> S-Ribosyl-L-homocysteine + Adenine (R00194, EC 3.2.2.9). Catalysed by adenosylhomocysteine nucleosidase: mtnN.
* 7,8-Dihydroneopterin 3'-triphosphate <=> 6-Pyruvoyltetrahydropterin. 7,8-Dihydroneopterin 3'-triphosphate <=> 6-Pyruvoyltetrahydropterin + Triphosphate (R04286, EC 4.2.3.12). Catalysed by 6-pyruvoyltetrahydropterin/6-carboxytetrahydropterin synthase: queD.
* dTMP <=> dTDP. ATP + dTMP <=> ADP + dTDP (R02094, EC 2.7.4.9). Catalysed by dTMP kinase: tmk (WDJ61_00185).
* dTDP <=> dTTP. ATP + dTDP <=> ADP + dTTP (R02093, EC 2.7.4.6). Catalysed by nucleoside-diphosphate kinase: ndk.
* Chorismate <=> Anthranilate. Chorismate + Ammonia <=> Anthranilate + Pyruvate + H2O (R00985, EC 4.1.3.27). Catalysed by anthranilate synthase component I: trpE (WDJ61_09135).
* Chorismate <=> Anthranilate. Chorismate + L-Glutamine <=> Anthranilate + Pyruvate + L-Glutamate (R00986, EC 4.1.3.27). Catalysed by anthranilate synthase component I: trpE.
* 1-(2-Carboxyphenylamino)-1-deoxy-D-ribulose 5-phosphate <=> Indoleglycerol phosphate. 1-(2-Carboxyphenylamino)-1-deoxy-D-ribulose 5-phosphate <=> Indoleglycerol phosphate + CO2 + H2O (R03508, EC 4.1.1.48). Catalysed by indole-3-glycerol phosphate synthase: trpC (WDJ61_09120).
* Indoleglycerol phosphate <=> L-Tryptophan. L-Serine + Indoleglycerol phosphate <=> L-Tryptophan + D-Glyceraldehyde 3-phosphate + H2O (R02722, EC 4.2.1.20). Catalysed by tryptophan synthase alpha chain: trpA.
* (2R)-3-Sulfolactate <=> 3-Sulfopyruvate. (2R)-3-Sulfolactate + NAD+ <=> 3-Sulfopyruvate + NADH + H+ (R07136, EC 1.1.1.37). Catalysed by malate dehydrogenase: mdh.
* L-Arginine <=> L-Ornithine + Urea. L-Arginine + H2O <=> L-Ornithine + Urea (R00551, EC 3.5.3.1). Catalysed by arginase: rocF (WDJ61_01005).
* L-Tyrosine <=> 3-(4-Hydroxyphenyl)pyruvate. L-Tyrosine + 2-Oxoglutarate <=> 3-(4-Hydroxyphenyl)pyruvate + L-Glutamate (R00734, EC 2.6.1.1, 2.6.1.9). Catalysed by aspartate aminotransferase: WDJ61_10940; histidinol-phosphate aminotransferase: hisC.
* O-Phospho-L-homoserine <=> L-Threonine. O-Phospho-L-homoserine + H2O <=> L-Threonine + Orthophosphate (R01466, EC 4.2.3.1). Catalysed by threonine synthase: thrC (WDJ61_09165).
* Dephospho-CoA <=> CoA. ATP + Dephospho-CoA <=> ADP + CoA (R00130, EC 2.7.1.24). Catalysed by dephospho-CoA kinase: coaE (WDJ61_13545).
* Acetoacetate <=> (R)-3-Hydroxybutanoate. (R)-3-Hydroxybutanoate + NAD+ <=> Acetoacetate + NADH + H+ (R01361, EC 1.1.1.30). Catalysed by 3-hydroxybutyrate dehydrogenase: WDJ61_17635.
* GTP <=> (8S)-3',8-Cyclo-7,8-dihydroguanosine 5'-triphosphate. GTP + S-Adenosyl-L-methionine + Reduced acceptor <=> (8S)-3',8-Cyclo-7,8-dihydroguanosine 5'-triphosphate + 5'-Deoxyadenosine + L-Methionine + Acceptor (R09394, EC 4.1.99.22). Catalysed by GTP 3',8-cyclase: moaA (WDJ61_08380).
* (8S)-3',8-Cyclo-7,8-dihydroguanosine 5'-triphosphate <=> Precursor Z. (8S)-3',8-Cyclo-7,8-dihydroguanosine 5'-triphosphate + H2O <=> Precursor Z + Diphosphate (R11372, EC 4.6.1.17). Catalysed by cyclic pyranopterin monophosphate synthase: moaC (WDJ61_08390).
* Molybdopterin <=> Adenylated molybdopterin. ATP + Molybdopterin <=> Diphosphate + Adenylated molybdopterin (R09726, EC 2.7.7.75). Catalysed by molybdopterin adenylyltransferase: WDJ61_08400.
* L-Serine <=> Pyruvate. L-Serine <=> Pyruvate + Ammonia (R00220, EC 4.3.1.19). Catalysed by threonine dehydratase: ilvA.
* 8-Amino-7-(carboxyamino)nonanoate <=> Dethiobiotin. 8-Amino-7-(carboxyamino)nonanoate + ATP <=> Dethiobiotin + ADP + Orthophosphate (R12934, EC 6.3.3.3). Catalysed by dethiobiotin synthetase: bioD.
* Agmatine <=> Putrescine. Agmatine + H2O <=> Putrescine + Urea (R01157, EC 3.5.3.11). Catalysed by agmatinase: speB (WDJ61_17440).
* gamma-L-Glutamylputrescine <=> gamma-Glutamyl-gamma-aminobutyraldehyde. gamma-L-Glutamylputrescine + H2O + Oxygen <=> gamma-Glutamyl-gamma-aminobutyraldehyde + Ammonia + Hydrogen peroxide (R07415, EC 1.4.3.-). Catalysed by gamma-glutamylputrescine oxidase: WDJ61_17040.
* Sulfate <=> Adenylyl sulfate. ATP + Sulfate <=> Diphosphate + Adenylyl sulfate (R00529, EC 2.7.7.4). Catalysed by sulfate adenylyltransferase: sat (WDJ61_08730).
* Adenylyl sulfate <=> 3'-Phosphoadenylyl sulfate. ATP + Adenylyl sulfate <=> ADP + 3'-Phosphoadenylyl sulfate (R00509, EC 2.7.1.25). Catalysed by adenylylsulfate kinase: cysC (WDJ61_08725).
* UDP-alpha-D-galactose <=> UDP-glucose. UDP-glucose <=> UDP-alpha-D-galactose (R00291, EC 5.1.3.2). Catalysed by UDP-glucose 4-epimerase: galE (WDJ61_02105).
* (S)-1-Pyrroline-5-carboxylate <=> L-Proline. L-Proline + NAD+ <=> (S)-1-Pyrroline-5-carboxylate + NADH + H+ (R01248, EC 1.5.1.2). Catalysed by pyrroline-5-carboxylate reductase: proC.
* 4-Aminobutanoate <=> Succinate semialdehyde. 4-Aminobutanoate + 2-Oxoglutarate <=> Succinate semialdehyde + L-Glutamate (R01648, EC 2.6.1.19). Catalysed by 4-aminobutyrate aminotransferase / (S)-3-amino-2-methylpropionate transaminase / 5-aminovalerate transaminase: gabT.
* CDP-diacylglycerol <=> Phosphatidylserine. CDP-diacylglycerol + L-Serine <=> CMP + Phosphatidylserine (R01800, EC 2.7.8.8). Catalysed by CDP-diacylglycerol---serine O-phosphatidyltransferase: pssA (WDJ61_12700).
* L-Arogenate <=> L-Phenylalanine. L-Arogenate <=> L-Phenylalanine + H2O + CO2 (R00691, EC 4.2.1.51). Catalysed by prephenate dehydratase: pheA.
* L-Glutamate 5-semialdehyde <=> L-Glutamate. L-Glutamate 5-semialdehyde + NADP+ + H2O <=> L-Glutamate + NADPH + H+ (R13148, EC 1.2.1.88). Catalysed by 1-pyrroline-5-carboxylate dehydrogenase: pruA (WDJ61_03555), pruA (WDJ61_14345).
* Starch <=> D-Glucose 1-phosphate. Starch + Orthophosphate <=> Amylose + D-Glucose 1-phosphate (R02111, EC 2.4.1.1). Catalysed by glycogen phosphorylase: WDJ61_14165; pullulanase: pulA (WDJ61_13945).
* UDP-glucuronate <=> UDP-D-galacturonate (R01385, EC 5.1.3.6). Catalysed by UDP-glucuronate 4-epimerase: WDJ61_13330.
* UDP-N-acetyl-alpha-D-glucosamine <=> UDP-N-acetyl-D-mannosamine (R00420, EC 5.1.3.14). Catalysed by UDP-N-acetylglucosamine 2-epimerase (non-hydrolysing): wecB (WDJ61_17265).
* D-Ribose 5-phosphate + D-Glyceraldehyde 3-phosphate + L-Glutamine <=> Pyridoxal phosphate. D-Ribose 5-phosphate + D-Glyceraldehyde 3-phosphate + L-Glutamine <=> Pyridoxal phosphate + L-Glutamate + 3 H2O + Orthophosphate (R10089, EC 4.3.3.6). Catalysed by pyridoxal 5'-phosphate synthase pdxS subunit: pdxS (WDJ61_00095); pyridoxal 5'-phosphate synthase pdxT subunit: pdxT (WDJ61_00100).
* 2-Oxoadipate <=> Glutaryl-CoA. 2-Oxoadipate + CoA + NAD+ <=> Glutaryl-CoA + CO2 + NADH + H+ (R01933, EC 1.2.1.-). Catalysed by dihydrolipoyl dehydrogenase: lpdA; 2-oxoglutarate dehydrogenase E2 component (dihydrolipoamide succinyltransferase): odhB.
* Malonyl-[acyl-carrier protein] + Hexadecanoyl-[acp] <=> 3-Oxostearoyl-[acp]. Hexadecanoyl-[acp] + Malonyl-[acyl-carrier protein] <=> 3-Oxostearoyl-[acp] + Acyl-carrier protein + CO2 (R07762, EC 2.3.1.179). Catalysed by 3-oxoacyl-[acyl-carrier-protein] synthase II: fabF.
* (3R)-3-Hydroxyoctadecanoyl-[acyl-carrier protein] <=> (2E)-Octadecenoyl-[acp]. (3R)-3-Hydroxyoctadecanoyl-[acyl-carrier protein] <=> (2E)-Octadecenoyl-[acp] + H2O (R07764, EC 2.3.1.-, 4.2.1.-). Catalysed by 3-hydroxyacyl-[acyl-carrier-protein] dehydratase: fabZ.
* (2E)-Octadecenoyl-[acp] <=> Octadecanoyl-[acyl-carrier protein]. (2E)-Octadecenoyl-[acp] + NADH + H+ <=> Octadecanoyl-[acyl-carrier protein] + NAD+ (R07765, EC 1.3.1.9). Catalysed by enoyl-[acyl-carrier protein] reductase I: fabI.
* Retinol <=> Retinal. Retinol + NAD+ <=> Retinal + NADH + H+ (R02124, EC 1.1.1.1). Catalysed by alcohol dehydrogenase, propanol-preferring: adhP (WDJ61_09515).
* CoA <=> Acyl-carrier protein. CoA + Apo-[acyl-carrier protein] <=> Adenosine 3',5'-bisphosphate + Acyl-carrier protein (R01625, EC 2.7.8.7). Catalysed by holo-[acyl-carrier protein] synthase: acpS (WDJ61_02260).
* 3-Oxopropanoate <=> beta-Alanine. beta-Alanine + 2-Oxoglutarate <=> 3-Oxopropanoate + L-Glutamate (R00908, EC 2.6.1.19). Catalysed by 4-aminobutyrate aminotransferase / (S)-3-amino-2-methylpropionate transaminase / 5-aminovalerate transaminase: gabT.
* Fumarate <=> L-Aspartate. L-Aspartate <=> Fumarate + Ammonia (R00490, EC 4.3.1.1). Catalysed by aspartate ammonia-lyase: aspA (WDJ61_03770).
* L-Glutamate <=> L-Glutamine. L-Glutamine + H2O <=> L-Glutamate + Ammonia (R00256, EC 3.5.1.2, 6.3.5.5). Catalysed by carbamoyl-phosphate synthase large subunit: carB; phosphoribosylformylglycinamidine synthase subunit PurQ / glutaminase: purQ.
* L-Glutamate <=> D-Glutamate (R00260, EC 5.1.1.3). Catalysed by glutamate racemase: racE (WDJ61_13255).
* 2-Oxoglutarate <=> L-Glutamate. 2 L-Glutamate + NADP+ <=> L-Glutamine + 2-Oxoglutarate + NADPH + H+ (R00114, EC 1.4.1.13). Catalysed by glutamate synthase (NADPH) large chain: gltB.
* L-Glutamate <=> (S)-1-Pyrroline-5-carboxylate. (S)-1-Pyrroline-5-carboxylate + NAD+ + 2 H2O <=> L-Glutamate + NADH + H+ (R00707, EC 1.2.1.88). Catalysed by 1-pyrroline-5-carboxylate dehydrogenase: pruA.
* (4R)-4-Hydroxy-2-oxoglutarate <=> L-erythro-4-Hydroxyglutamate. L-erythro-4-Hydroxyglutamate + 2-Oxoglutarate <=> (4R)-4-Hydroxy-2-oxoglutarate + L-Glutamate (R05052, EC 2.6.1.1). Catalysed by aspartate aminotransferase: WDJ61_10940.
* L-erythro-4-Hydroxyglutamate <=> L-1-Pyrroline-3-hydroxy-5-carboxylate. L-1-Pyrroline-3-hydroxy-5-carboxylate + NAD+ + 2 H2O <=> L-erythro-4-Hydroxyglutamate + NADH + H+ (R04444, EC 1.2.1.88). Catalysed by 1-pyrroline-5-carboxylate dehydrogenase: pruA.
* L-erythro-4-Hydroxyglutamate <=> L-1-Pyrroline-3-hydroxy-5-carboxylate. L-1-Pyrroline-3-hydroxy-5-carboxylate + NADP+ + 2 H2O <=> L-erythro-4-Hydroxyglutamate + NADPH + H+ (R04445, EC 1.2.1.88). Catalysed by 1-pyrroline-5-carboxylate dehydrogenase: pruA.
* L-erythro-4-Hydroxyglutamate <=> L-4-Hydroxyglutamate semialdehyde. L-erythro-4-Hydroxyglutamate + NADH + H+ <=> L-4-Hydroxyglutamate semialdehyde + NAD+ + H2O (R05051, EC 1.2.1.88). Catalysed by 1-pyrroline-5-carboxylate dehydrogenase: pruA.
* (4R)-4-Hydroxy-2-oxoglutarate <=> L-erythro-4-Hydroxyglutamate. D-Aspartate + (4R)-4-Hydroxy-2-oxoglutarate <=> Oxaloacetate + L-erythro-4-Hydroxyglutamate (R05053, EC 2.6.1.21). Catalysed by D-alanine transaminase: dat (WDJ61_17735).
* L-Serine + Glyoxylate <=> Glycine + Hydroxypyruvate. L-Serine + Pyruvate <=> Hydroxypyruvate + L-Alanine (R00585, EC 2.6.1.51). Catalysed by alanine-glyoxylate transaminase / serine-glyoxylate transaminase / serine-pyruvate transaminase: WDJ61_08025.
* Pyridoxine <=> Pyridoxine phosphate. ATP + Pyridoxine <=> ADP + Pyridoxine phosphate (R01909, EC 2.7.1.35). Catalysed by pyridoxine kinase: thiD (WDJ61_01680), pdxK (WDJ61_17530).
* Acetaldehyde <=> Acetate. Acetaldehyde + NADP+ + H2O <=> Acetate + NADPH + H+ (R00711, EC 1.2.1.-). Catalysed by aldehyde dehydrogenase: adh (WDJ61_09510).
* Pyruvate <=> (R)-Lactate. (R)-Lactate + 2 Ferricytochrome c <=> Pyruvate + 2 Ferrocytochrome c + 2 H+ (R00197, EC 1.1.2.4). Catalysed by D-lactate dehydrogenase (cytochrome): WDJ61_14895.
* Pyruvate <=> Acetyl-CoA. Pyruvate + CoA + NAD+ <=> Acetyl-CoA + CO2 + NADH + H+ (R00209, EC 1.2.1.104). Catalysed by pyruvate dehydrogenase E1 component subunit alpha: pdhA (WDJ61_06085); dihydrolipoyl dehydrogenase: lpdA.
* Pyruvate <=> (S)-Lactate. (S)-Lactate + NAD+ <=> Pyruvate + NADH + H+ (R00703, EC 1.1.1.27). Catalysed by L-lactate dehydrogenase: WDJ61_18100.
* Pyruvate <=> L-Cysteine. L-Cysteine + H2O <=> Hydrogen sulfide + Pyruvate + Ammonia (R00782, EC 4.4.1.13). Catalysed by cysteine-S-conjugate beta-lyase: metC.
* L-Cystine <=> Thiocysteine. L-Cystine + H2O <=> Pyruvate + Ammonia + Thiocysteine (R02408, EC 4.4.1.13). Catalysed by cysteine-S-conjugate beta-lyase: metC.
* L-Cysteate <=> 3-Sulfopyruvate. L-Cysteate + 2-Oxoglutarate <=> 3-Sulfopyruvate + L-Glutamate (R02433, EC 2.6.1.1). Catalysed by aspartate aminotransferase: WDJ61_10940.
* Pyruvate <=> D-Alanine. D-Alanine + 2-Oxoglutarate <=> Pyruvate + D-Glutamate (R01148, EC 2.6.1.21). Catalysed by D-alanine transaminase: dat.
* Pyruvate <=> D-Alanine. D-Amino acid + Pyruvate <=> 2-Oxo acid + D-Alanine (R01344, EC 2.6.1.21). Catalysed by D-alanine transaminase: dat.
* Pyruvate <=> Mercaptopyruvate. Mercaptopyruvate + Thioredoxin <=> Hydrogen sulfide + Pyruvate + Thioredoxin disulfide (R03105, EC 2.8.1.2). Catalysed by thiosulfate/3-mercaptopyruvate sulfurtransferase: WDJ61_10765.
* 3-Sulfinylpyruvate <=> 3-Sulfino-L-alanine. 3-Sulfino-L-alanine + 2-Oxoglutarate <=> 3-Sulfinylpyruvate + L-Glutamate (R02619, EC 2.6.1.1). Catalysed by aspartate aminotransferase: WDJ61_10940.
* Mercaptopyruvate <=> L-Cysteine. L-Cysteine + 2-Oxoglutarate <=> Mercaptopyruvate + Glutamate (R00896, EC 2.6.1.1). Catalysed by aspartate aminotransferase: WDJ61_10940.
* Phosphoenolpyruvate <=> Pyruvate. Nucleoside triphosphate + Pyruvate <=> NDP + Phosphoenolpyruvate (R02320, EC 2.7.1.40). Catalysed by pyruvate kinase: pyk.
